Path2Models BMID000000141309: Cyanoamino acid metabolism
Organism: Escherichia coli O157:H7 str. Sakai
10 reactions and 14 genes.
The model assigns no subsystems; reactions are grouped by the KEGG pathway of their KEGG reaction, so a group may be only a fragment of its pathway. Arrows are two-way because the pipeline did not curate directions.

- (6R)-5,10-methylenetetrahydrofolate + H2O + glycine <=> L-serine + (6S)-5,6,7,8-tetrahydrofolate in the intracellular. 5,10-Methylenetetrahydrofolate:glycine hydroxymethyltransferase (EC 2.1.2.1), encoded by ECs3417 or ECs3776 or MetaCyc_GJFA_953_MONOMER or MetaCyc_GJFA_3381_MONOMER.
- H2O + gamma-Glutamyl-beta-cyanoalanine <=> H(+) + 3-cyano-L-alaninate + L-glutamate in the intracellular. (5-Glutamyl)-peptide:amino-acid 5-glutamyltransferase (EC 2.3.2.2), encoded by ECs4293.
- H2O + gamma-glutamyl-beta-aminopropiononitrile <=> β-aminopropionitrile + L-glutamate in the intracellular. gamma-Glutamyl-beta-aminopropiononitrile amidohydrolase (EC 2.3.2.2), encoded by ECs4293.
- H2O + linamarin <=> beta-D-glucose + 2-hydroxy-2-methylpropanenitrile in the intracellular. RXN-5341.c (EC 3.2.1.21), encoded by ECs3019.
- beta-D-glucose + (2R)-2-hydroxy-2-methylbutanenitrile <=> lotaustralin + H2O in the intracellular. RXN-9674.c (EC 3.2.1.21), encoded by ECs3019.
- H2O + dhurrin <=> beta-D-glucose + (S)-4-hydroxymandelonitrile in the intracellular. RXN-9588.c (EC 3.2.1.-, 3.2.1.21), encoded by ECs3019.
- H2O + (R)-amygdalin <=> (R)-prunasin + D-glucopyranose in the intracellular. amygdalin beta-glucosidase (EC 3.2.1.117, 3.2.1.21), encoded by ECs3019.
- H2O + (R)-prunasin <=> mandelonitrile + D-glucopyranose in the intracellular. (R)-Prunasin beta-D-glucohydrolase (EC 3.2.1.118, 3.2.1.21), encoded by ECs3019.
- H(+) + diphosphate(3-) + AMP + L-asparagine zwitterion <=> NH4(+) + ATP + L-aspartate(1-) in the intracellular. L-aspartate:ammonia ligase (AMP-forming) (EC 6.3.1.1, 6.3.5.4), encoded by ECs4686 or ECs0704 or ECs2474 or ECs3833 or MetaCyc_GJFA_701_MONOMER or MetaCyc_GJFA_4654_MONOMER.
- NH4(+) + L-aspartate(1-) <=> L-asparagine zwitterion + H2O in the intracellular. L-Asparagine amidohydrolase (EC 3.5.1.1, 3.5.1.38, 3.5.5.4), encoded by ECs2474 or ECs3833 or ECs0704 or ECs4686 or MetaCyc_GJFA_2447_MONOMER or MetaCyc_GJFA_3800_MONOMER.

Genes: ECs4686, ECs0704, ECs2474, ECs3833, MetaCyc_GJFA_701_MONOMER, MetaCyc_GJFA_4654_MONOMER, MetaCyc_GJFA_2447_MONOMER, MetaCyc_GJFA_3800_MONOMER, ECs3417, ECs3776, MetaCyc_GJFA_953_MONOMER, MetaCyc_GJFA_3381_MONOMER, ECs4293, ECs3019